Lysine degradation - Escherichia coli K-12 BW2952
KEGG pathway ebw00310
Organism: Escherichia coli K-12 BW2952 (Prokaryotes > Bacteria > Enterobacteria > Escherichia)
Projected from a reference pathway through KEGG orthologs, so not all of it need apply to this organism.
Class: Metabolism > Amino acid metabolism

Lysine degradation, bacteria, L-lysine => succinate (module M00956, complete in this genome)
1) L-Lysine => Cadaverine. L-Lysine <=> Cadaverine + CO2 (R00462, EC 4.1.1.18). Catalysed by lysine decarboxylase: cadA (BWG_3845), ldcC (BWG_0178).
2) Cadaverine => 5-Aminopentanal. Cadaverine + 2-Oxoglutarate <=> 5-Aminopentanal + L-Glutamate (R12214, EC 2.6.1.82). Catalysed by putrescine aminotransferase: ygjG (BWG_2783).
3) 5-Aminopentanal => 5-Aminopentanoate. 5-Aminopentanal + NAD+ + H2O <=> 5-Aminopentanoate + NADH + H+ (R12215, EC 1.2.1.19). Catalysed by aminobutyraldehyde dehydrogenase: ydcW (BWG_1269).
4) 5-Aminopentanoate <=> 5-Oxopentanoate. 5-Aminopentanoate + 2-Oxoglutarate <=> 5-Oxopentanoate + L-Glutamate (R02274, EC 2.6.1.48). Catalysed by 4-aminobutyrate aminotransferase / (S)-3-amino-2-methylpropionate transaminase / 5-aminovalerate transaminase: gabT (BWG_2405).
5) 5-Oxopentanoate <=> Glutarate. 5-Oxopentanoate + NAD+ + H2O <=> Glutarate + NADH + H+ (R02401, EC 1.2.1.20). Catalysed by succinate-semialdehyde dehydrogenase / glutarate-semialdehyde dehydrogenase: gabD (BWG_2404).
6) Glutarate + 2-Oxoglutarate => (S)-2-Hydroxyglutarate + Succinate. Glutarate + 2-Oxoglutarate + Oxygen <=> (S)-2-Hydroxyglutarate + Succinate + CO2 (R12216, EC 1.14.11.64). Catalysed by glutarate dioxygenase: csiD (BWG_2402).
7) (S)-2-Hydroxyglutarate => 2-Oxoglutarate. (S)-2-Hydroxyglutarate + Quinone <=> 2-Oxoglutarate + Hydroquinone (R12217, EC 1.1.5.13). Catalysed by (S)-2-hydroxyglutarate dehydrogenase: ygaF (BWG_2403).

Lysine degradation, bacteria, L-lysine => glutarate => succinate/acetyl-CoA (module M00957, partly present)
1) L-Lysine => 5-Aminopentanamide. Reaction R00449. No gene is listed for this step.
2) 5-Aminopentanamide => 5-Aminopentanoate. Reaction R02273. No gene is listed for this step.
3) 5-Aminopentanoate <=> 5-Oxopentanoate. Reaction R02274 (gabT), as in step 4 of module M00956.
4) 5-Oxopentanoate <=> Glutarate. Reaction R02401 (gabD), as in step 5 of module M00956.
5) Glutarate + 2-Oxoglutarate => (S)-2-Hydroxyglutarate + Succinate. Reaction R12216 (csiD), as in step 6 of module M00956.
6) (S)-2-Hydroxyglutarate => 2-Oxoglutarate. Reaction R12217 (ygaF), as in step 7 of module M00956.
7) From the product of step 4: Glutarate => Glutaryl-CoA. Reaction R13035. No gene is listed for this step.
8) Glutaryl-CoA => Crotonoyl-CoA. Reaction R02488. No gene is listed for this step.
9) Crotonoyl-CoA => (S)-3-Hydroxybutanoyl-CoA. (S)-3-Hydroxybutanoyl-CoA <=> Crotonoyl-CoA + H2O (R03026, EC 4.2.1.17). Catalysed by enoyl-CoA hydratase: paaF (BWG_1222); 3-hydroxyacyl-CoA dehydrogenase / enoyl-CoA hydratase / 3-hydroxybutyryl-CoA epimerase: fadJ (BWG_2113); 3-hydroxyacyl-CoA dehydrogenase / enoyl-CoA hydratase / 3-hydroxybutyryl-CoA epimerase / enoyl-CoA isomerase: fadB (BWG_3522).
10) (S)-3-Hydroxybutanoyl-CoA <=> Acetoacetyl-CoA. (S)-3-Hydroxybutanoyl-CoA + NAD+ <=> Acetoacetyl-CoA + NADH + H+ (R01975, EC 1.1.1.35). Catalysed by 3-hydroxyacyl-CoA dehydrogenase / enoyl-CoA hydratase / 3-hydroxybutyryl-CoA epimerase: fadJ; 3-hydroxyacyl-CoA dehydrogenase / enoyl-CoA hydratase / 3-hydroxybutyryl-CoA epimerase / enoyl-CoA isomerase: fadB.
11) Acetoacetyl-CoA => Acetyl-CoA. 2 Acetyl-CoA <=> CoA + Acetoacetyl-CoA (R00238, EC 2.3.1.9). Catalysed by acetyl-CoA C-acetyltransferase: yqeF (BWG_2580), atoB (BWG_1998).

Further reactions
- L-Lysine <=> D-Lysine (R00460, EC 5.1.1.10). Catalysed by amino-acid racemase: ygeA (BWG_2576).
- 2-Oxoadipate => (R)-2-Hydroxyglutarate. 2-Oxoadipate + Oxygen <=> (R)-2-Hydroxyglutarate + CO2 (R13011, EC 1.13.11.93). Catalysed by 2-oxoadipate dioxygenase/decarboxylase: ydcJ (BWG_1249).
- (R)-2-Hydroxyglutarate <=> 2-Oxoglutarate (R13036, EC 1.1.-.-). Catalysed by (R)-2-hydroxyglutarate dehydrogenase: ydiJ (BWG_1501).
- [Dihydrolipoyllysine-residue succinyltransferase] S-glutaryldihydrolipoyllysine => Glutaryl-CoA. Glutaryl-CoA + Enzyme N6-(dihydrolipoyl)lysine <=> CoA + [Dihydrolipoyllysine-residue succinyltransferase] S-glutaryldihydrolipoyllysine (R02571, EC 2.3.1.61). Catalysed by 2-oxoglutarate dehydrogenase E2 component (dihydrolipoamide succinyltransferase): sucB (BWG_0585).
- Enzyme N6-(dihydrolipoyl)lysine => Enzyme N6-(lipoyl)lysine. Enzyme N6-(dihydrolipoyl)lysine + NAD+ <=> Enzyme N6-(lipoyl)lysine + NADH + H+ (R07618, EC 1.8.1.4). Catalysed by dihydrolipoyl dehydrogenase: lpd (BWG_0109).
- Acetoacetate + Butanoyl-CoA => Acetoacetyl-CoA. Butanoyl-CoA + Acetoacetate <=> Butanoic acid + Acetoacetyl-CoA (R01365, EC 2.8.3.9). Catalysed by acetate CoA/acetoacetate CoA-transferase alpha subunit: atoD (BWG_1995); acetate CoA/acetoacetate CoA-transferase beta subunit: atoA (BWG_1996).

Modules complete in this genome
- Lysine degradation, bacteria, L-lysine => succinate (M00956)
